Glutathione metabolism in Campylobacter coli Z163
Subsystem of AGORA2 Campylobacter coli Z163, a genome-scale metabolic model of Campylobacter coli Z163, version 2.01. It holds 7 reactions and 5 genes.

reaction | equation | compartment | EC | gene rule | PMID
AAGT: (5-L-Glutamyl)-L-amino-acid 5-glutamyltransferase (cyclizing) | L-gamma-Glutamyl-L-amino acid ⇌ 5-oxoprolinate + L-2-Amino acid | cytosol | - | WP_002786143.1 | -
AMPTASECG: Alanyl Aminopeptidase (Cys-Gly) | L-cysteinylglycine + H2O → L-cysteine + Glycine | cytosol | 3.4.11.1, 3.4.11.2, 3.4.11.23, 3.4.13.-, 3.4.13.18 | CCO100_RS06130 or CCO100_RS02085 or CCO100_RS00935 | -
GLUCYS: Gamma-Glutamylcysteine Synthetase | ATP + L-cysteine + L-glutamate → ADP + gamma-L-Glutamyl-L-cysteine + H+ + phosphate | cytosol | 6.3.2.2 | - | -
GTHS: Glutathione Synthetase | ATP + gamma-L-Glutamyl-L-cysteine + Glycine → ADP + Reduced glutathione + H+ + phosphate | cytosol | 6.3.2.3 | - | -
r0568: (5-L-Glutamyl)-L-Amino-Acid 5-Glutamyltransferase (Cyclizing) | gamma-L-Glutamyl-L-cysteine → 5-oxoprolinate + L-cysteine | cytosol | 2.3.2.4 | WP_002786143.1 | -
GGTA: Gamma-glutamyltransferase | L-cysteinylglycine + L-glutamate → Reduced glutathione + H2O | cytosol | 2.3.2.2 | - | -
TPTHOR: trypanothione:hydroperoxide oxidoreductase | N1,N8-Bis(glutathionyl)spermidine + Hydroperoxide ⇌ H2O + ROH + Trypanothione disulfide | cytosol | - | WP_002785393.1 | -

Genes: WP_002786143.1, CCO100_RS06130, CCO100_RS02085, CCO100_RS00935, WP_002785393.1